AGORA2 Streptococcus pneumoniae 7879 04: Purine catabolism
Organism: Streptococcus pneumoniae 7879 04
7 reactions and 6 genes.

1. 5aizc decarboxylase, EC 4.1.1.21
   5-amino-1-(5-phospho-D-ribosyl)imidazole-4-carboxylate + H+ → 5-amino-1-(5-phospho-D-ribosyl)imidazole + CO2  (cytosol)
   Genes: (CN42_RS03965 and CN42_RS03960) or CN42_RS03965 or CN42_RS03960

2. Purine-Nucleoside Phosphorylase (Deoxyadenosine), EC 2.4.2.1
   2-deoxyadenosine + phosphate ⇌ 2-Deoxy-D-ribose 1-phosphate + Adenine  (cytosol)
   Genes: CN42_RS09820 or CN42_RS09840

3. Purine-Nucleoside Phosphorylase (Deoxyguanosine), EC 2.4.2.1, 2.4.2.4
   Deoxyguanosine + phosphate ⇌ 2-Deoxy-D-ribose 1-phosphate + Guanine  (cytosol)
   Genes: CN42_RS09820 or CN42_RS09840

4. Purine-Nucleoside Phosphorylase (Deoxyinosine), EC 2.4.2.1, 2.4.2.4
   Deoxyinosine + phosphate ⇌ 2-Deoxy-D-ribose 1-phosphate + Hypoxanthine  (cytosol)
   Genes: CN42_RS09840 or CN42_RS09820

5. Purine-Nucleoside Phosphorylase (Inosine), EC 2.4.2.1, 2.4.2.15
   Inosine + phosphate ⇌ Hypoxanthine + alpha-D-Ribose 1-phosphate  (cytosol)
   Genes: CN42_RS09820 or CN42_RS09840

6. Purine-Nucleoside Phosphorylase (Guanosine), EC 2.4.2.1, 2.4.2.15
   Guanosine + phosphate ⇌ Guanine + alpha-D-Ribose 1-phosphate  (cytosol)
   Genes: CN42_RS09840 or CN42_RS09820

7. xanthine phosphoribosyltransferase, EC 2.4.2.22, 2.4.2.8
   5-Phospho-alpha-D-ribose 1-diphosphate + Xanthine → Diphosphate + Xanthosine 5-phosphate  (cytosol)
   Genes: CN42_RS03720 or CN42_RS11685

Genes: CN42_RS03965, CN42_RS03960, CN42_RS09820, CN42_RS09840, CN42_RS03720, CN42_RS11685